A KEGG organism pathway
Organism: Stenotrophomonas sp. MYb57 (Prokaryotes > Bacteria > other Gammaproteobacteria > Stenotrophomonas)
The steps and any description are KEGG's general ones. This genome's genes are matched to them by orthology.

Genes
pgaC (CLM74_14415): poly-beta-1,6 N-acetyl-D-glucosamine synthase [K11936; EC 2.4.1.-]
pgaD (CLM74_14420): poly-beta-1,6-N-acetyl-D-glucosamine biosynthesis protein PgaD [K11937]

The pathway described above: Exopolysaccharide biosynthesis - Stenotrophomonas sp. MYb57
KEGG pathway stem00543
Class: Metabolism > Glycan biosynthesis and metabolism

Extracellular polysaccharides or exopolysaccharides (EPS) are diverse macromolecules synthesized by microorganisms and secreted into the surrounding environment. Major parts of biofilms for bacterial communities are formed by exopolysaccharides, such as colonic acid, alginate, Psl polysaccharide, poly-N-acetyl-glucosamine and vibrio polysaccharide. Other examples of EPSs include amylovoran and stewartan in plant-pathogenic bacteria, as well as industrially used xanthan.
